242231.10 (emmamglass/PATHGENN): Nitrogen metabolism
Organism: Neisseria gonorrhoeae FA 1090
8 reactions and 12 genes.
The model file names no subsystems; reactions are grouped by the subsystem or pathway that their identifiers have in BiGG, VMH, KEGG or MetaCyc, so a group may be only a fragment of its pathway.
Gene identifiers with a prefix, such as ngo:NGO0048, appear to be sequence matches in KEGG and can belong to other species.

- Carbamate + ATP <-> ADP + Carbamoylphosphate in the cytosol. ATP:carbamate phosphotransferase (EC 2.7.2.2), encoded by haxi:HAALTHF_04080n or ngo:NGO0048 or ngk:NGK_0067.
- N2 + 16 H2O + 16 ATP + 8 Reducedferredoxin <-> 16 ADP + 16 Phosphate + 2 NH3 + 6 H+ + 8 Oxidizedferredoxin + H2 in the cytosol. reduced ferredoxin:dinitrogen oxidoreductase (ATP-hydrolysing) (EC 1.18.6.1), encoded by mmq:MmarC5_1528 or fpla:A4U99_06700.
- R-CN + 2 H2O <-> NH3 + Carboxylic acid in the cytosol. Nitrile aminohydrolase (EC 3.5.5.1, 3.5.5.2, 3.5.5.5), encoded by pse:NH8B_1273.
- Ethylnitronate + O2 + H+ + FMNH2 <-> H2O + FMN + Acetaldehyde + Nitrite in the cytosol. ethylnitronate:oxygen 2-oxidoreductase (nitrite-forming) (EC 1.13.12.16), encoded by ngo:NGO1024.
- 6 Cytochrome c3+ + 2 H2O + NH3 <-> Nitrite + 6 Cytochrome c2+ + 7 H+ in the cytosol. ammonia:ferricytochrome-c oxidoreductase (EC 1.7.2.2), encoded by aap:NT05HA_0041.
- 3 NADH + 4 H+ + Nitrite -> NH4OH + H2O + 3 NAD in the cytosol. ammonium-hydroxide:NADP+ oxidoreductase (EC 1.7.1.4), encoded by bma:BMAA1086 or aprs:BI364_15200.
- H+ + Nitrite + Cytochrome c2+ <-> NO + H2O + Cytochrome c3+ in the cytosol. Nitrite Reductase (No-Forming) (EC 1.7.2.1), encoded by ngo:NGO1276 or nwe:SAMEA3174300_1210.
- Oxidized azurin + H2O + NO <-> Reduced azurin + H+ + Nitrite in the cytosol. Nitric-Oxide:Oxidized Azurin Oxidoreductase (EC 1.7.2.1), encoded by ngo:NGO1276 or nwe:SAMEA3174300_1210.

Genes: aap:NT05HA_0041, haxi:HAALTHF_04080n, ngo:NGO0048, ngk:NGK_0067, bma:BMAA1086, aprs:BI364_15200, ngo:NGO1276, nwe:SAMEA3174300_1210, mmq:MmarC5_1528, fpla:A4U99_06700, pse:NH8B_1273, ngo:NGO1024